Viral life cycle - HIV-1 - Escherichia coli O44:H18 042 (EAEC)
KEGG pathway elo03250
Organism: Escherichia coli O44:H18 042 (EAEC) (Prokaryotes > Bacteria > Enterobacteria > Escherichia)
Derived from the reference map by orthology, which does not show that the pathway is active here.
Class: Genetic Information Processing > Information processing in viruses

Genes
- ppiA (EC042_3625): peptidyl-prolyl cis-trans isomerase [K03767; EC 5.2.1.8]
